One subsystem of iBif452 (opencobra/cobratoolbox), a genome-scale metabolic model of an organism or community that the file does not name: 1 reaction.

Boundary reactions, extracellular space, both ways: magnesium_Mg.

Subsystem: magnesium/Exchange